# Cardiolipin Biosynthesis CL(20:5(5Z,8Z,11Z,14Z,17Z)/14:0/16:0/20:4(5Z,8Z,11Z,14Z)) (SMP0229377)

Organism: Homo sapiens
Category: Metabolite Pathway / Metabolic

## Summary
Cardiolipin (CL) is an important component of the inner mitochondrial membrane where it constitutes about 20% of the total lipid composition. It is essential for the optimal function of numerous enzymes that are involved in mitochondrial energy metabolism (Wikipedia). Cardiolipin biosynthesis occurs mainly in the mitochondria, but there also exists an alternative synthesis route for CDP-diacylglycerol that takes place in the endoplasmic reticulum. This second route may supplement this pathway. All membrane-localized enzymes are coloured dark green in the image. First, dihydroxyacetone phosphate (or glycerone phosphate) from glycolysis is used by the cytosolic enzyme glycerol-3-phosphate dehydrogenase [NAD(+)] to synthesize sn-glycerol 3-phosphate. Second, the mitochondrial outer membrane enzyme glycerol-3-phosphate acyltransferase esterifies an acyl-group to the sn-1 position of sn-glycerol 3-phosphate to form 1-acyl-sn-glycerol 3-phosphate (lysophosphatidic acid or LPA). Third, the enzyme 1-acyl-sn-glycerol-3-phosphate acyltransferase converts LPA into phosphatidic acid (PA or 1,2-diacyl-sn-glycerol 3-phosphate) by esterifying an acyl-group to the sn-2 position of the glycerol backbone. PA is then transferred to the inner mitochondrial membrane to continue cardiolipin synthesis. Fourth, magnesium-dependent phosphatidate cytidylyltransferase catalyzes the conversion of PA into CDP-diacylglycerol. Fifth, CDP-diacylglycerol--glycerol-3-phosphate 3-phosphatidyltransferase synthesizes phosphatidylglycerophosphate (PGP). Sixth, phosphatidylglycerophosphatase and protein-tyrosine phosphatase dephosphorylates PGP to form phosphatidylglycerol (PG). Last, cardiolipin synthase catalyzes the synthesis of cardiolipin by transferring a phosphatidyl group from a second CDP-diacylglycerol to PG. It requires a divalent metal cation cofactor.

## Reactions among these elements
1. Dihydroxyacetone phosphate + NADH => Glycerol 3-phosphate + NAD; catalyst: Glycerol-3-phosphate dehydrogenase [NAD(+)], cytoplasmic (GPD1)
2. Eicosapentaenoyl-CoA + Glycerol 3-phosphate => Coenzyme A + LysoPA(20:5(5Z,8Z,11Z,14Z,17Z)/0:0); catalyst: Glycerol-3-phosphate acyltransferase (GPAM)

## Proteins
Glycerol-3-phosphate dehydrogenase [NAD(+)], cytoplasmic (GPD1, P21695); 1-Acyl-sn-glycerol-3-phosphate acyltransferase epsilon (AGPAT5, Q9NUQ2); Phosphatidate cytidylyltransferase 2 (CDS2, O95674); CDP-diacylglycerol--glycerol-3-phosphate 3-phosphatidyltransferase, mitochondrial (PGS1, Q32NB8); Phosphatidylglycerophosphatase and protein-tyrosine phosphatase 1 (PTPMT1, Q8WUK0); Cardiolipin synthase (CRLS1, Q9UJA2); Glycerol-3-phosphate acyltransferase

## Genes in the diagram
GPAM

## Metabolites
CDP-DG(16:0/20:4(5Z,8Z,11Z,14Z)); Coenzyme A; Cytidine monophosphate; Cytidine triphosphate; Dihydroxyacetone phosphate; Eicosapentaenoyl-CoA; Glycerol 3-phosphate; Hydrogen Ion; LysoPA(20:5(5Z,8Z,11Z,14Z,17Z)/0:0); NAD; NADH; PA(20:5(5Z,8Z,11Z,14Z,17Z)/14:0); PG(16:0/16:0); Phosphate; Pyrophosphate; Tetradecanoyl-CoA ; Water

## References
PMID 16678169, PMID 21173190, PMID 22409430, PMID 18238778, PMID 24549054, PMID 7772607, PMID 14702039, PMID 17974005